A KEGG organism pathway
Organism: Campylobacter coli 15-537360 (Prokaryotes > Bacteria > Campylobacterota > Campylobacter)
Derived from the reference map by orthology, which does not show that the pathway is active here.

Reaction sequence 1 (genes listed for only part of it):
1) D-Erythrose 4-phosphate <=> 4-Phospho-D-erythronate. Reaction R01825. No gene is listed for this step.
2) 4-Phospho-D-erythronate <=> 2-Oxo-3-hydroxy-4-phosphobutanoate. Reaction R04210. No gene is listed for this step.
3) 2-Oxo-3-hydroxy-4-phosphobutanoate <=> O-Phospho-4-hydroxy-L-threonine. O-Phospho-4-hydroxy-L-threonine + 2-Oxoglutarate <=> 2-Oxo-3-hydroxy-4-phosphobutanoate + L-Glutamate (R05085, EC 2.6.1.52). Catalysed by phosphoserine aminotransferase: serC (N149_0325).
4) O-Phospho-4-hydroxy-L-threonine => 2-Amino-3-oxo-4-phosphonooxybutyrate. O-Phospho-4-hydroxy-L-threonine + NAD+ <=> 2-Amino-3-oxo-4-phosphonooxybutyrate + NADH + H+ (R05681, EC 1.1.1.262). Catalysed by 4-hydroxythreonine-4-phosphate dehydrogenase: pdxA (N149_1192).
5) 2-Amino-3-oxo-4-phosphonooxybutyrate => 3-Amino-2-oxopropyl phosphate. 2-Amino-3-oxo-4-phosphonooxybutyrate <=> 3-Amino-2-oxopropyl phosphate + CO2 (R07406, EC 1.1.1.262). Catalysed by 4-hydroxythreonine-4-phosphate dehydrogenase: pdxA.
6) 3-Amino-2-oxopropyl phosphate => Pyridoxine phosphate. 3-Amino-2-oxopropyl phosphate + 1-Deoxy-D-xylulose 5-phosphate <=> Pyridoxine phosphate + Orthophosphate + 2 H2O (R05838, EC 2.6.99.2). Catalysed by pyridoxine 5-phosphate synthase: N149_1191.
7) Pyridoxine phosphate => Pyridoxal phosphate. Reaction R00278. No gene is listed for this step.

Further reactions:
O-Phospho-4-hydroxy-L-threonine => 4-Hydroxy-L-threonine. O-Phospho-4-hydroxy-L-threonine + H2O <=> 4-Hydroxy-L-threonine + Orthophosphate (R05086, EC 4.2.3.1). Catalysed by threonine synthase: N149_0754.

The pathway described above: Vitamin B6 metabolism - Campylobacter coli 15-537360
KEGG pathway ccq00750
Class: Metabolism > Metabolism of cofactors and vitamins
